One subsystem of LPlantarum (Anna-cell/mimeco), a genome-scale metabolic model of an organism or community that the file does not name: 5 reactions and 3 genes.

1. ATP:4-amino-5-hydroxymethyl-2-methylpyrimidine 5-phosphotransferase, EC 2.7.1.49
   ATP + Toxopyrimidine → H+ + ADP + 4-Amino-5-phosphomethyl-2-methylpyrimidine  (cytosol)
   Genes: WP_022638074.1

2. ATP:4-amino-2-methyl-5-phosphomethylpyrimidine phosphotransferase, EC 2.7.4.7
   H+ + ATP + 4-Amino-5-phosphomethyl-2-methylpyrimidine ⇌ ADP + 4-Amino-2-methyl-5-diphosphomethylpyrimidine  (cytosol)
   Genes: WP_022638074.1

3. 2-methyl-4-amino-5-hydroxymethylpyrimidine-diphosphate:4-methyl-5-(2-phosphoethyl)-thiazole 2-methyl-4-aminopyridine-5-methenyltransferase, EC 2.5.1.3
   4-Methyl-5--2-phosphoethyl-thiazole + 4-Amino-2-methyl-5-diphosphomethylpyrimidine → PPi + Thiamine phosphate  (cytosol)
   Genes: WP_003641720.1

4. thiamine-phosphate diphosphorylase, EC 2.5.1.3
   H+ + 4-Amino-2-methyl-5-diphosphomethylpyrimidine + 2-(2-Carboxy-4-methylthiazol-5-yl)ethyl phosphate → PPi + CO2 + Thiamine phosphate  (cytosol)
   Genes: WP_003641720.1

5. ATP:4-methyl-5-(2-hydroxyethyl)-thiazole 2-phosphotransferase, EC 2.7.1.50
   ATP + 4-Methyl-5--2-hydroxyethyl-thiazole → H+ + ADP + 4-Methyl-5--2-phosphoethyl-thiazole  (cytosol)
   Genes: WP_011100886.1

Subsystem: thiamine salvage IV (yeast)